One subsystem of 1496.5989.PATRIC.KEGGprot.bhi (csbl/cdifficile_diet_interactions), a genome-scale metabolic model of an organism or community that the file does not name: 5 reactions and 7 genes.
The model file names no subsystems; reactions are grouped by the subsystem or pathway that their identifiers have in BiGG, VMH, KEGG or MetaCyc, so a group may be only a fragment of its pathway.
The model names genes by KEGG entries, such as pdc:CDIF630_03250. These are probably homologs, not this organism's own genes.

1. 3,4-Dihydroxyphenylglycolaldehyde Reductase, EC 1.1.1.1
   3,4-Dihydroxymandelaldehyde + NADH + H+ ⇌ 3,4-Dihydroxyphenylethyleneglycol + NAD  (cytosol)
   Genes: pdc:CDIF630_03250 or pfu:PF0075 or pdc:CDIF630_03291 or cdf:CD630_03340 or toc:Toce_0214

2. 3-Fumarylpyruvate Fumarylhydrolase, EC 3.7.1.-, 3.7.1.20, 3.7.1.5
   3-Fumarylpyruvate + H2O → Pyruvate + H+ + Fumarate  (cytosol)
   Genes: aqt:FN924_17550 or gej:A0V43_04730

3. Homogentisate:oxygen 1,2-oxidoreductase (decyclizing), EC 1.13.11.5
   O2 + Homogentisate → 4-Maleylacetoacetate + H+  (cytosol)

4. 4-Maleylacetoacetate cis-trans-isomerase, EC 5.2.1.2
   4-Maleylacetoacetate ⇌ Fumarylacetoacetate  (cytosol)

5. 4-Fumarylacetoacetate Fumarylhydrolase, EC 3.7.1.2
   Fumarylacetoacetate + H2O → H+ + Fumarate + Acetoacetate  (cytosol)

Genes: pdc:CDIF630_03250, pfu:PF0075, pdc:CDIF630_03291, cdf:CD630_03340, toc:Toce_0214, aqt:FN924_17550, gej:A0V43_04730

Subsystem: Tyrosine metabolism